Styrene degradation - Mycobacterium tuberculosis RGTB327
KEGG pathway mtg00643
Organism: Mycobacterium tuberculosis RGTB327 (Prokaryotes > Bacteria > Actinomycetota > Mycobacterium)
Derived from the reference map by orthology, which does not show that the pathway is active here.
Class: Metabolism > Xenobiotics biodegradation and metabolism

Reactions
  Acrylamide => Acrylic acid. Acrylic acid + Ammonia <=> Acrylamide + H2O (R05551, EC 3.5.1.4). Catalysed by amidase: MRGA327_07915, MRGA327_19520, MRGA327_20835.
  2-Phenylacetamide => Phenylacetic acid. 2-Phenylacetamide + H2O <=> Phenylacetic acid + Ammonia (R02540, EC 3.5.1.4). Catalysed by amidase: MRGA327_07915, MRGA327_19520, MRGA327_20835.
